One subsystem of SRR9274647.asm1 (Gibbons-Lab/2021_microbiome_course_data), a genome-scale metabolic model of an organism or community that the file does not name: 28 reactions and 16 genes.
The model file names no subsystems; reactions are grouped by the subsystem or pathway that their identifiers have in BiGG, VMH, KEGG or MetaCyc, so a group may be only a fragment of its pathway.

reaction | equation | compartment | EC | gene rule | PMID
Acireductone dioxygenase | 1,2-Dihydroxy-5-(methylthio)pent-1-en-3-one + O2 → 4-Methylthio-2-oxobutanoate + Formate + H+ | cytosol | 1.13.11.54 | - | -
Methionine transaminase | 4-Methylthio-2-oxobutanoate + L-Glutamate ⇌ 2-Oxoglutarate + H+ + L-Methionine | cytosol | 2.6.1.5, 2.6.1.57 | k141_12_91 | -
Methionine adenosyltransferase | ATP + H2O + L-Methionine → S-Adenosyl-L-methionine + Phosphate + Diphosphate | cytosol | 2.5.1.6 | k141_28_134 | -
Cytosine 5 methyltransferase | S-Adenosyl-L-methionine + Cytosine ⇌ 5-Methylcytosine + S-Adenosyl-L-homocysteine + H+ | cytosol | 2.1.1.37 | k141_23_8 | -
S-adenosylhomocysteine nucleosidase | S-Adenosyl-L-homocysteine + H2O → Adenine + S-Ribosyl-L-homocysteine | cytosol | 3.2.2.9 | k141_12_121 or k141_28_181 | -
S-ribosylhomocysteine cleavage enzyme | S-Ribosyl-L-homocysteine → 4,5-dihydroxy-2,3-pentanedione + L-Homocysteine | cytosol | 4.4.1.21 | k141_28_185 | -
Adenosylhomocysteinase | S-Adenosyl-L-homocysteine + H2O ⇌ Adenosine + L-Homocysteine | cytosol | 3.3.1.1 | - | -
Cystathionine beta synthase | L-Homocysteine + L-Serine → L-Cystathionine + H2O | cytosol | 4.2.1.22 | k141_28_188 | -
Cystathionine g lyase | L-Cystathionine + H2O → 2-Oxobutanoate + L-Cysteine + Ammonium | cytosol | 4.4.1.1 | k141_28_169 or k141_28_187 or k141_28_274 | -
Metb1 (rev) | O Acetyl L homoserine + L-Cysteine ⇌ Acetate + L-Cystathionine + H+ | cytosol | 2.5.1.48 | k141_28_169 or k141_28_187 | -
HCYSS2 | Acetate + H+ + L-Homocysteine + Sulfite + Oxidized thioredoxin → O Acetyl L homoserine + Reduced thioredoxin + Thiosulfate | cytosol | - | k141_28_68 | -
O acetylhomoserine  thiol  lyase | O Acetyl L homoserine + Methanethiol → Acetate + H+ + L-Methionine | cytosol | 2.5.1.49 | k141_28_68 or (k141_28_188 and k141_28_274) | -
Methionine g lyase | H2O + L-Methionine → 2-Oxobutanoate + Methanethiol + Ammonium | cytosol | 4.4.1.11 | k141_28_169 or k141_28_187 or k141_28_68 | -
MS_1 | L-Homocysteine + 5 Methyltetrahydropteroyltri L glutamate C25H36N8O12 ⇌ Tetrahydropteroyltri L glutamate C24H34N8O12 + L-Methionine | cytosol | - | k141_24_6 | -
O acetylhomoserine  thiol  lyase | O Acetyl L homoserine + Hydrogen sulfide → Acetate + H+ + L-Homocysteine | cytosol | 2.5.1.49 | k141_28_187 or k141_28_274 or k141_28_68 | -
Homocysteine S-methyltransferase | S-Adenosyl-L-methionine + L-Homocysteine → S-Adenosyl-L-homocysteine + H+ + L-Methionine | cytosol | 2.1.1.10 | k141_19_199 | -
Homocysteine Methyltransferase | L-Homocysteine + S-Methyl-L-methionine → H+ + 2 L-Methionine | cytosol | 2.1.1.10 | - | -
Methionine synthase | 5-Methyltetrahydrofolate + L-Homocysteine → H+ + L-Methionine + 5,6,7,8-Tetrahydrofolate | cytosol | 2.1.1.13 | k141_20_168 | -
5 methyltetrahydropteroyltriglutamate homocysteine S methyltransferase | L-Homocysteine + 5 Methyltetrahydropteroyltri L glutamate C25H36N8O12 → Tetrahydropteroyltri L glutamate C24H34N8O12 + L-Methionine | cytosol | 2.1.1.14 | k141_20_168 | -
O succinylhomoserine lyase  H2S | Hydrogen sulfide + O-Succinyl-L-homoserine ⇌ L-Homocysteine + Succinate + H+ | cytosol | 2.5.1.-, 2.5.1.48 | k141_28_169 or k141_28_68 | -
O-succinylhomoserine lyase (H2S) | Hydrogen sulfide + O-Succinyl-L-homoserine ⇌ H+ + L-Homocysteine + Succinate | cytosol | 2.5.1.-, 2.5.1.48 | k141_28_187 or k141_28_68 | -
L-methionine-S-oxide reductase | L-Methionine Sulfoxide + Reduced thioredoxin → H2O + L-Methionine + Oxidized thioredoxin | cytosol | 1.8.4.13, 1.8.4.14 | - | -
L-methionine-R-sulfoxide reductase | L-methionine-R-sulfoxide + Reduced thioredoxin → H2O + L-Methionine + Oxidized thioredoxin | cytosol | 1.8.4.14 | - | -
Cystathionine b-lyase | L-Cystathionine + H2O → L-Homocysteine + Ammonium + Pyruvate | cytosol | 4.4.1.8 | k141_28_169 or k141_28_187 or k141_28_20 | -
O-succinylhomoserine lyase (L-cysteine) | L-Cysteine + O-Succinyl-L-homoserine → L-Cystathionine + H+ + Succinate | cytosol | 2.5.1.48 | k141_28_169 or k141_28_187 or k141_28_274 or k141_28_68 | -
Homoserine O trans acetylase | Acetyl-CoA + L-Homoserine → O Acetyl L homoserine + CoA | cytosol | 2.3.1.31 | k141_17_53 or k141_28_68 | -
Homoserine O-succinyltransferase | L-Homoserine + Succinyl-CoA → CoA + O-Succinyl-L-homoserine | cytosol | 2.3.1.46 | k141_17_53 | -
O succinylhomoserine lyase  elimination   reversible | H2O + O-Succinyl-L-homoserine → 2-Oxobutanoate + H+ + Ammonium + Succinate | cytosol | 2.5.1.48, 4.2.99.9 | k141_28_169 or k141_28_187 | -

Genes: k141_12_121, k141_28_181, k141_28_68, k141_28_188, k141_28_274, k141_28_187, k141_12_91, k141_28_169, k141_28_20, k141_23_8, k141_19_199, k141_17_53, k141_28_134, k141_20_168, k141_24_6, k141_28_185

Subsystem: Methionine Metabolism